Pentose and glucuronate interconversions in Desulfocapsa sulfexigens (strain DSM 10523 / SB164P1)
Subsystem of Path2Models BMID000000142358, a genome-scale metabolic model of Desulfocapsa sulfexigens (strain DSM 10523 / SB164P1). It holds 3 reactions and 3 genes.
The model assigns no subsystems; reactions are grouped by the KEGG pathway of their KEGG reaction, so a group may be only a fragment of its pathway. Arrows are two-way because the pipeline did not curate directions.

1. D-Ribulose-5-phosphate 3-epimerase (MNXR4653_i), EC 5.1.3.1
   D-xylulose 5-phosphate(2-) <=> D-ribulose 5-phosphate(2-)  (intracellular)
   Genes: UWK_01631
   KEGG R01529

2. UTP:alpha-D-glucose-1-phosphate uridylyltransferase (MNXR37123_i), EC 2.7.7.9
   H(+) + diphosphate(3-) + UDP-D-glucose(2-) <=> H(+) + UTP (3-) + alpha-D-glucose 1-phosphate(2-)  (intracellular)
   Genes: UWK_01785
   KEGG R00289

3. UDP-glucose:NAD+ 6-oxidoreductase (MNXR24865_i), EC 1.1.1.22
   H2O + UDP-D-glucose(2-) + 2 NAD(+) <=> 3 H(+) + 2 NADH(2-) + UDP-alpha-D-glucuronate(3-)  (intracellular)
   Genes: UWK_03396
   KEGG R00286